A KEGG organism pathway
Organism: Campylobacter jejuni subsp. jejuni 00-2425 (Prokaryotes > Bacteria > Campylobacterota > Campylobacter)
The steps and any description are KEGG's general ones. This genome's genes are matched to them by orthology.

## Genes
  N135_00646: endonuclease III [K10773; EC 3.2.2.-, 4.2.99.18]
  N135_00086: uracil-DNA glycosylase [K03648; EC 3.2.2.27]
  N135_01702: adenine glycosylase [K03575; EC 3.2.2.31]
  N135_01004: phage SPO1 DNA polymerase-related protein [K21929; EC 3.2.2.27]
  N135_00151: exodeoxyribonuclease III [K01142; EC 3.1.11.2]
  N135_00028: recombinase RecJ [K07462; EC 3.1.-.-]
  N135_00637: NAD-dependent DNA ligase LigA [K01972; EC 6.5.1.2]

This pathway is Base excision repair - Campylobacter jejuni subsp. jejuni 00-2425.
KEGG pathway cjei03410
Class: Genetic Information Processing > Replication and repair
